Transport in Enterococcus villorum
Subsystem of 112904.0 (lanl/friendlyNets), a genome-scale metabolic model of Enterococcus villorum. It holds 86 reactions and 128 genes.
The model file names no subsystems; reactions are grouped by the subsystem or pathway that their identifiers have in BiGG, VMH, KEGG or MetaCyc, so a group may be only a fragment of its pathway.

reaction | equation | compartment | EC | gene rule | PMID
rxn05625_c0: nitrite transport in via proton symport, reversible | H+ [extracellular space] + Nitrite [extracellular space] <=> Nitrite [cytosol] + H+ [cytosol] | several | - | WP_081204973.1 or WP_081204996.1 | -
rxn05614_c0: L-methionine R-oxide transport via ABC system | L-methionine R-oxide [extracellular space] + H2O [cytosol] + ATP [cytosol] => L-methionine R-oxide [cytosol] + ADP [cytosol] + Phosphate [cytosol] + H+ [cytosol] | several | - | (WP_081182640.1 or WP_010751697.1) and (WP_081182638.1 or WP_081204980.1 or WP_081181475.1) | -
rxn10344_c0: Lead (Pb+2) ABC transporter | Pb [cytosol] + H2O [cytosol] + ATP [cytosol] => Pb [extracellular space] + ADP [cytosol] + Phosphate [cytosol] + H+ [cytosol] | several | - | WP_010752400.1 or WP_275078400.1 or WP_081182039.1 or WP_081184595.1 or WP_275078399.1 or WP_081182097.1 | -
rxn05647_c0: salicin transport via PEP:Pyr PTS | Phosphoenolpyruvate [cytosol] + Salicin [extracellular space] <=> Salicin-6P [cytosol] + Pyruvate [cytosol] | several | - | WP_081182168.1 | -
rxn05569_c0: D-glucosamine transport via PEP:Pyr PTS | GLUM [extracellular space] + Phosphoenolpyruvate [cytosol] <=> D-Glucosamine phosphate [cytosol] + Pyruvate [cytosol] | several | - | WP_081182168.1 | -
rxn05560_c0: D-fructose transport via PEP:Pyr PTS | D-Fructose [extracellular space] + Phosphoenolpyruvate [cytosol] <=> D-fructose-1-phosphate [cytosol] + Pyruvate [cytosol] | several | - | WP_081181855.1 or WP_081182168.1 or WP_081181855.1 or WP_081182466.1 or WP_081181855.1 | -
rxn05617_c0: mannitol transport via PEP:Pyr PTS | D-Mannitol [extracellular space] + Phosphoenolpyruvate [cytosol] <=> D-mannitol-1-phosphate [cytosol] + Pyruvate [cytosol] | several | - | WP_081182168.1 or WP_081182466.1 | -
rxn05607_c0: maltose transport via PEP:Pyr PTS | Maltose [extracellular space] + Phosphoenolpyruvate [cytosol] <=> maltose-6-phosphate [cytosol] + Pyruvate [cytosol] | several | - | WP_081183495.1 or WP_081182168.1 or WP_081183495.1 or WP_081183495.1 | -
rxn05655_c0: sucrose transport via PEP:Pyr PTS | Sucrose [extracellular space] + Phosphoenolpyruvate [cytosol] <=> 6-Phosphosucrose [cytosol] + Pyruvate [cytosol] | several | - | WP_081182168.1 | -
rxn05567_c0: Galactitol transport via PEP:Pyr PTS | Dulcose [extracellular space] + Phosphoenolpyruvate [cytosol] <=> Galactitol 1-phosphate [cytosol] + Pyruvate [cytosol] | several | - | WP_081182168.1 | -
rxn05485_c0: N-Acetyl-D-glucosamine transport via PEP:Pyr PTS | N-Acetyl-D-glucosamine [extracellular space] + Phosphoenolpyruvate [cytosol] <=> Pyruvate [cytosol] + N-Acetyl-D-glucosamine 6-phosphate [cytosol] | several | - | WP_081182168.1 | -
rxn05501_c0: arbutin transport via PEP:Pyr PTS | Ursin [extracellular space] + Phosphoenolpyruvate [cytosol] <=> Arbutin-6P [cytosol] + Pyruvate [cytosol] | several | - | WP_081182168.1 | -
rxn10865_c0: Lactose transport via PEP:Pyr PTS | LACT [extracellular space] + Phosphoenolpyruvate [cytosol] <=> Lactose-6-phosphate [cytosol] + Pyruvate [cytosol] | several | - | WP_010752341.1 or WP_081184370.1 or WP_081184370.1 | -
rxn09242_c0: D-sorbitol transport via PEP:Pyr PTS (periplasm) | Sorbitol [extracellular space] + Phosphoenolpyruvate [cytosol] <=> Sorbitol 6-phosphate [cytosol] + Pyruvate [cytosol] | several | - | WP_081182168.1 | -
rxn05610_c0: D-mannose transport via PEP:Pyr PTS | D-Mannose [extracellular space] + Phosphoenolpyruvate [cytosol] <=> D-mannose-6-phosphate [cytosol] + Pyruvate [cytosol] | several | - | WP_010751508.1 or WP_081183111.1 or WP_010751509.1 or WP_081183112.1 or WP_010750479.1 or WP_081204948.1 or WP_081182401.1 or WP_081204948.1 or WP_081182168.1 | -
rxn05226_c0: D-glucose transport via PEP:Pyr PTS | D-Glucose [extracellular space] + Phosphoenolpyruvate [cytosol] <=> Pyruvate [cytosol] + D-glucose-6-phosphate [cytosol] | several | - | WP_081182168.1 or WP_081183495.1 or WP_081183495.1 or WP_081183495.1 or WP_010719685.1 or WP_081184002.1 or WP_010751811.1 or WP_081184724.1 | -
rxn02005_c0: trehalose transport via PEP:Pyr PTS | TRHL [extracellular space] + Phosphoenolpyruvate [cytosol] <=> Pyruvate [cytosol] + Trehalose 6-phosphate [cytosol] | several | - | WP_081182168.1 or WP_081184502.1 or WP_081184502.1 | -
rxn05518_c0: cellobiose transport via PEP:Pyr PTS | CELB [extracellular space] + Phosphoenolpyruvate [cytosol] <=> Pyruvate [cytosol] + cellobiose 6-phoshate [cytosol] | several | - | WP_010751468.1 or WP_010750228.1 or WP_081183422.1 or WP_081183284.1 or WP_010750229.1 or WP_081183664.1 or WP_081182919.1 or WP_081181810.1 or WP_081181782.1 or WP_081182327.1 or WP_010751469.1 or WP_257006917.1 or WP_081183662.1 or WP_010750227.1 or WP_081183279.1 | -
rxn08048_c0: N-acetylmuramate transport via PEP:Pyr PTS (periplasm) | N-Acetylmuramate [extracellular space] + Phosphoenolpyruvate [cytosol] <=> Pyruvate [cytosol] + MurNAc 6-phosphate [cytosol] | several | - | WP_081182599.1 or WP_081182599.1 | -
rxn05516_c0: Cadmium-translocating P-type ATPase | Cd2+ [cytosol] + H2O [cytosol] + ATP [cytosol] => Cd2+ [extracellular space] + ADP [cytosol] + Phosphate [cytosol] + H+ [cytosol] | several | 3.6.3.3, 3.6.3.46, 3.A.3.-.- | WP_010752400.1 or WP_275078400.1 or WP_081182039.1 or WP_081184595.1 or WP_275078399.1 or WP_081182097.1 | -
rxn05158_c0: ATP phosphohydrolase (glycerol-3-phosphate-importing) | Glycerol-3-phosphate [extracellular space] + H2O [cytosol] + ATP [cytosol] => ADP [cytosol] + Phosphate [cytosol] + H+ [cytosol] + Glycerol-3-phosphate [cytosol] | several | 3.6.3.20, 7.6.2.j | WP_179134196.1 or WP_081182671.1 | -
rxn05539_c0: oligopeptide-transporting ATPase | Cys-Gly [extracellular space] + H2O [cytosol] + ATP [cytosol] => Cys-Gly [cytosol] + ADP [cytosol] + Phosphate [cytosol] + H+ [cytosol] | several | 3.6.3.23, 3.A.1.5.- | WP_241546240.1 or WP_081184341.1 | -
rxn05466_c0: Ammonia transport via diffusion | NH3 [extracellular space] <=> NH3 [cytosol] | several | - | WP_081182620.1 | -
rxn08153_c0: arginine/ornithine antiporter (periplasm) | L-Arginine [extracellular space] + Ornithine [cytosol] <=> Ornithine [extracellular space] + L-Arginine [cytosol] | several | - | WP_081182576.1 or WP_081183026.1 or WP_010751282.1 or WP_010751980.1 | -
rxn05595_c0: potassium irreversible transport via proton symporter | K+ [extracellular space] + H+ [extracellular space] <=> K+ [cytosol] + H+ [cytosol] | several | 2.A.37.-.- | WP_179134256.1 | -
rxn05145_c0: phosphate-transporting ATPase | Phosphate [extracellular space] + H2O [cytosol] + ATP [cytosol] => ADP [cytosol] + 2 Phosphate [cytosol] + H+ [cytosol] | several | 3.6.3.27, 3.A.1.7.-, 7.3.2.1 | WP_010752489.1 or WP_081183724.1 or WP_081181516.1 or WP_081181493.1 or WP_081183455.1 or WP_081182441.1 or WP_081181473.1 or WP_081183964.1 or WP_010752586.1 or WP_081183723.1 or WP_081183722.1 or WP_081183721.1 or WP_081184610.1 | -
rxn05219_c0: nonpolar-amino-acid-transporting ATPase | L-Methionine [extracellular space] + H2O [cytosol] + ATP [cytosol] => L-Methionine [cytosol] + ADP [cytosol] + Phosphate [cytosol] + H+ [cytosol] | several | 3.6.3.22 | WP_081182860.1 or WP_081182643.1 or ((WP_081182640.1 or WP_010751697.1) and (WP_081182638.1 or WP_081204980.1 or WP_081181475.1)) | -
rxn05150_c0: zinc transport via ABC system | Zn2+ [extracellular space] + H2O [cytosol] + ATP [cytosol] => Zn2+ [cytosol] + ADP [cytosol] + Phosphate [cytosol] + H+ [cytosol] | several | 3.A.1.15.-, 7.2.2.s | WP_010750148.1 or WP_081184418.1 or WP_081183447.1 or WP_081184471.1 | -
rxn05205_c0: Transport of deoxycytidine, extracellular | Deoxycytidine [extracellular space] + H+ [extracellular space] <=> H+ [cytosol] + Deoxycytidine [cytosol] | several | - | WP_081181577.1 | -
rxn08628_c0: 4-aminobutyrate/glutamate antiport (periplasm) | L-Glutamate [extracellular space] + GABA [cytosol] <=> GABA [extracellular space] + L-Glutamate [cytosol] | several | - | WP_081182617.1 | -
rxn05175_c0: spermidine transport via ABC system | Spermidine [extracellular space] + H2O [cytosol] + ATP [cytosol] => Spermidine [cytosol] + ADP [cytosol] + Phosphate [cytosol] + H+ [cytosol] | several | 3.6.3.31 | WP_081182474.1 or WP_081183242.1 or WP_081182477.1 or WP_081183244.1 or WP_010751861.1 or WP_081182472.1 or WP_081183240.1 or WP_010751549.1 | -
rxn05671_c0: D-xylose transport in via proton symport | Xylose [extracellular space] + H+ [extracellular space] <=> H+ [cytosol] + Xylose [cytosol] | several | - | WP_081184349.1 | -
rxn05188_c0: ferrichrome transport via ABC system | Ferrichrome [extracellular space] + H2O [cytosol] + ATP [cytosol] => Ferrichrome [cytosol] + ADP [cytosol] + Phosphate [cytosol] + H+ [cytosol] | several | - | WP_081183942.1 and WP_081183943.1 and (WP_081183947.1 or WP_081183945.1) | -
rxn05183_c0: D-methionine transport via ABC system | D-Methionine [extracellular space] + H2O [cytosol] + ATP [cytosol] => D-Methionine [cytosol] + ADP [cytosol] + Phosphate [cytosol] + H+ [cytosol] | several | 7.4.2.j | (WP_081182640.1 or WP_010751697.1) and (WP_081182638.1 or WP_081204980.1 or WP_081181475.1) | -
rxn05193_c0: Butyro-betaine ABC transport | Butyro-betaine [extracellular space] + H2O [cytosol] + ATP [cytosol] => Butyro-betaine [cytosol] + ADP [cytosol] + Phosphate [cytosol] + H+ [cytosol] | several | - | WP_081184634.1 and WP_081184634.1 and WP_081184632.1 | -
rxn12848_c0: Gly-Cys ABC transporters | Gly-Cys [extracellular space] + H2O [cytosol] + ATP [cytosol] => ADP [cytosol] + Phosphate [cytosol] + H+ [cytosol] + Gly-Cys [cytosol] | several | 3.A.1.5.- | WP_010736807.1 or WP_010750432.1 or WP_010750433.1 or WP_081183971.1 | -
rxn05163_c0: putrescine transport via ABC system | Putrescine [extracellular space] + H2O [cytosol] + ATP [cytosol] => Putrescine [cytosol] + ADP [cytosol] + Phosphate [cytosol] + H+ [cytosol] | several | 3.6.3.31 | WP_081182474.1 or WP_081183242.1 or WP_081182477.1 or WP_081183244.1 or WP_010751861.1 or WP_081182472.1 or WP_081183240.1 or WP_010751549.1 | -
rxn05202_c0: Xanthine ion-coupled transport | XAN [extracellular space] + H+ [extracellular space] <=> XAN [cytosol] + H+ [cytosol] | several | 2.A.40.-.- | WP_081185053.1 | -
rxn05645_c0: riboflavin transport in via proton symport | Riboflavin [extracellular space] + H+ [extracellular space] <=> H+ [cytosol] + Riboflavin [cytosol] | several | - | WP_010751284.1 | -
rxn08475_c0: iron (II) transport via diffusion (extracellular to periplasm) | Fe2+ [cytosol] <=> Fe2+ [extracellular space] | several | - | WP_081183289.1 | -
rxn05170_c0: Maltose-ABC transport | H2O [cytosol] + ATP [cytosol] + Maltose [extracellular space] => ADP [cytosol] + Phosphate [cytosol] + H+ [cytosol] + Maltose [cytosol] | several | 3.6.3.18, 3.6.3.19, 3.A.1.1.- | WP_010750217.1 or WP_010751637.1 or WP_081184905.1 or WP_010750943.1 or WP_081181606.1 or WP_081181604.1 or WP_010750216.1 or WP_081182052.1 or WP_081184903.1 | -
rxn05181_c0: Glycine betaine transport via ABC system | BET [extracellular space] + H2O [cytosol] + ATP [cytosol] => BET [cytosol] + ADP [cytosol] + Phosphate [cytosol] + H+ [cytosol] | several | 3.A.1.12.- | (WP_081184634.1 and WP_081184634.1 and WP_081184632.1) or WP_081184632.1 or WP_081183290.1 or WP_081183292.1 or WP_081183292.1 | -
rxn05209_c0: Proton sodium antiport | Na+ [extracellular space] + H+ [cytosol] <=> Na+ [cytosol] + H+ [extracellular space] | several | - | WP_081185124.1 or WP_081204953.1 or WP_081185124.1 | -
rxn05618_c0: manganese transport in via proton symport | Mn2+ [extracellular space] + H+ [extracellular space] => Mn2+ [cytosol] + H+ [cytosol] | several | 2.A.55.-.- | WP_010752470.1 | -
rxn08241_c0: cobalt (Co+2) transport via diffusion (extracellular to periplasm) | Co2+ [cytosol] <=> Co2+ [extracellular space] | several | - | WP_081182376.1 | -
rxn05504_c0: arsenobetaine transport in via ABC system | ARSENOBETAINE [extracellular space] + H2O [cytosol] + ATP [cytosol] => ARSENOBETAINE [cytosol] + ADP [cytosol] + Phosphate [cytosol] + H+ [cytosol] | several | - | WP_081184634.1 and WP_081184634.1 and WP_081184632.1 | -
rxn05613_c0: L-methionine S-oxide transport via ABC system | L-Methionine S-oxide [extracellular space] + H2O [cytosol] + ATP [cytosol] => ADP [cytosol] + Phosphate [cytosol] + H+ [cytosol] + L-Methionine S-oxide [cytosol] | several | - | (WP_081182640.1 or WP_010751697.1) and (WP_081182638.1 or WP_081204980.1 or WP_081181475.1) | -
rxn08715_c0: Mercury (Hg+2) ABC transporter (periplasm) | Hg2+ [cytosol] + H2O [cytosol] + ATP [cytosol] => Hg2+ [extracellular space] + ADP [cytosol] + Phosphate [cytosol] + H+ [cytosol] | several | - | WP_010752400.1 or WP_275078400.1 or WP_081182039.1 or WP_081184595.1 or WP_275078399.1 or WP_081182097.1 | -
rxn05160_c0: monosaccharide-transporting ATPase | D-Ribose [extracellular space] + H2O [cytosol] + ATP [cytosol] => ADP [cytosol] + Phosphate [cytosol] + H+ [cytosol] + D-Ribose [cytosol] | several | 3.6.3.17 | WP_081183338.1 or WP_081183339.1 | -
rxn05192_c0: Crotono-betaine ABC transport | crotonobetaine [extracellular space] + H2O [cytosol] + ATP [cytosol] => crotonobetaine [cytosol] + ADP [cytosol] + Phosphate [cytosol] + H+ [cytosol] | several | - | WP_081184634.1 and WP_081184634.1 and WP_081184632.1 | -
rxn05651_c0: sulfate transport in via proton symport | Sulfate [extracellular space] + H+ [extracellular space] <=> Sulfate [cytosol] + H+ [cytosol] | several | 2.A.53.-.- | WP_081204947.1 | -
rxn05223_c0: Biotin ABC transporter | BIOT [extracellular space] + H2O [cytosol] + ATP [cytosol] => ADP [cytosol] + Phosphate [cytosol] + H+ [cytosol] + BIOT [cytosol] | several | - | WP_081184488.1 | -
rxn05149_c0: ABC-type manganese permease complex | H2O [cytosol] + ATP [cytosol] + Mn2+ [extracellular space] => ADP [cytosol] + Phosphate [cytosol] + Mn2+ [cytosol] + H+ [cytosol] | several | 3.6.3.35, 3.A.1.15.-, 7.2.2.c | WP_081182963.1 and WP_081182965.1 and WP_081182966.1 | -
rxn08213_c0: choline transport via proton symport (periplasm) | Choline [extracellular space] + H+ [extracellular space] <=> H+ [cytosol] + Choline [cytosol] | several | - | WP_081183360.1 | -
rxn05197_c0: Uracil permease | Uracil [extracellular space] + H+ [extracellular space] <=> H+ [cytosol] + Uracil [cytosol] | several | 2.A.40.-.- | WP_010751023.1 or WP_010751023.1 | -
rxn05155_c0: ATP phosphohydrolase (polar-amino-acid-importing) | L-Glutamine [extracellular space] + H2O [cytosol] + ATP [cytosol] => ADP [cytosol] + Phosphate [cytosol] + L-Glutamine [cytosol] + H+ [cytosol] | several | 3.6.3.21, 7.4.2.1 | WP_010751090.1 or WP_081181933.1 or WP_081181933.1 | -
rxn05206_c0: Potassium uptake | K+ [extracellular space] <=> K+ [cytosol] | several | 1.A.1.-.- | WP_081204957.1 | -
rxn08098_c0: D-alanyl-D-alanine (DalaDala) transport via ABC system (periplasm) | Ala-Ala [extracellular space] + H2O [cytosol] + ATP [cytosol] => ADP [cytosol] + Phosphate [cytosol] + H+ [cytosol] + Ala-Ala [cytosol] | several | 3.6.3.23 | WP_241546240.1 or WP_081184341.1 | -
rxn08233_c0: Chloride/proton antiport | 2 Cl- [extracellular space] + H+ [cytosol] <=> 2 Cl- [cytosol] + H+ [extracellular space] | several | - | WP_081181851.1 | -
rxn05319_c0: H2Ot5 | H2O [cytosol] => H2O [extracellular space] | several | - | - | -
rxn05195_c0: ATP phosphohydrolase (ferric-ion-transporting) | fe3 [extracellular space] + H2O [cytosol] + ATP [cytosol] => fe3 [cytosol] + ADP [cytosol] + Phosphate [cytosol] + H+ [cytosol] | several | 3.6.3.30, 7.2.2.e | - | -
rxn05468_c0: O2 transport via diffusion | O2 [extracellular space] <=> O2 [cytosol] | several | - | - | -
rxn05467_c0: CO2 transporter via diffusion | CO2 [extracellular space] <=> CO2 [cytosol] | several | - | - | -
rxn12627_c0: Glycogen transport via proton symport | H+ [extracellular space] + Glycogen [extracellular space] => Glycogen [cytosol] + H+ [cytosol] | several | - | - | -
rxn05514_c0: calcium transport in/out via proton antiporter | Ca2+ [extracellular space] + H+ [cytosol] => Ca2+ [cytosol] + H+ [extracellular space] | several | 2.A.19.-.- | - | -
rxn09689_c0: Transport of 7,8-diaminononanoate, extracellular | 7-8-Diaminononanoate [cytosol] + H+ [cytosol] => H+ [extracellular space] + 7-8-Diaminononanoate [extracellular space] | several | - | - | -
rxn05317_c0: Transport of deoxyadenosine, extracellular | H+ [extracellular space] + Deoxyadenosine [extracellular space] => H+ [cytosol] + Deoxyadenosine [cytosol] | several | - | - | -
rxn13781_c0: Dephospho-CoA transporter | 2 H+ [extracellular space] + Dephospho-CoA [extracellular space] => 2 H+ [cytosol] + Dephospho-CoA [cytosol] | several | - | - | -
rxn05148_c0: Heme transport via ABC system | H2O [cytosol] + ATP [cytosol] + Heme [extracellular space] => ADP [cytosol] + Phosphate [cytosol] + Heme [cytosol] + H+ [cytosol] | several | - | - | -
rxn09657_c0: Thiamine transporter | H+ [extracellular space] + Thiamin [extracellular space] => H+ [cytosol] + Thiamin [cytosol] | several | - | - | -
rxn05663_c0: L-tryptophan transport in via proton symport | L-Tryptophan [extracellular space] + H+ [extracellular space] => L-Tryptophan [cytosol] + H+ [cytosol] | several | 2.A.3.1.- | - | -
rxn13360_c0: NADP transporter | NADP [extracellular space] => NADP [cytosol] | several | - | - | -
rxn05544_c0: oligopeptide-transporting ATPase | H2O [cytosol] + ATP [cytosol] + Ala-Leu [extracellular space] => ADP [cytosol] + Phosphate [cytosol] + H+ [cytosol] + Ala-Leu [cytosol] | several | 3.6.3.23, 3.A.1.5.- | - | -
rxn09701_c0: Transport of 8-amino-7-oxononanoate, extracellular | H+ [extracellular space] + 8-Amino-7-oxononanoate [extracellular space] => H+ [cytosol] + 8-Amino-7-oxononanoate [cytosol] | several | - | - | -
rxn05179_c0: nonpolar-amino-acid-transporting ATPase | H2O [cytosol] + ATP [cytosol] + L-Isoleucine [extracellular space] => ADP [cytosol] + Phosphate [cytosol] + H+ [cytosol] + L-Isoleucine [cytosol] | several | 3.6.3.22 | - | -
rxn05255_c0: folate transport via proton simport | H+ [extracellular space] + Folate [extracellular space] => H+ [cytosol] + Folate [cytosol] | several | - | - | -
rxn05543_c0: oligopeptide-transporting ATPase | H2O [cytosol] + ATP [cytosol] + Ala-His [extracellular space] => ADP [cytosol] + Phosphate [cytosol] + H+ [cytosol] + Ala-His [cytosol] | several | 3.6.3.23, 3.A.1.5.- | - | -
rxn07917_c0: 1,2 diacylglycerol transport via flipping (periplasm to cytoplasm, n-C18:0) | 1,2-Diacyl-sn-glycerol dioctadecanoyl [extracellular space] => 1,2-Diacyl-sn-glycerol dioctadecanoyl [cytosol] | several | - | - | -
rxn29260_c0: TRANS-RXNBWI-115525 | H+ [cytosol] + fe3 [extracellular space] => H+ [extracellular space] + fe3 [cytosol] | several | - | - | -
rxn10481_c0: Copper transport via ABC system | Cu2+ [extracellular space] + H2O [cytosol] + ATP [cytosol] => Cu2+ [cytosol] + ADP [cytosol] + Phosphate [cytosol] + H+ [cytosol] | several | - | WP_010752400.1 or WP_275078400.1 or WP_081182039.1 or WP_081184595.1 or WP_275078399.1 or WP_081182097.1 | -
rxn05528_c0: Copper-transporting ATPase | H2O [cytosol] + ATP [cytosol] + Cu2+ [cytosol] => ADP [cytosol] + Phosphate [cytosol] + Cu2+ [extracellular space] + H+ [cytosol] | several | 3.6.3.-, 3.6.3.4, 3.A.3.-.- | WP_010752400.1 or WP_275078400.1 or WP_081182039.1 or WP_081184595.1 or WP_275078399.1 or WP_081182097.1 | -
rxn05616_c0: magnesium transport in/out via permease (no H+) | Mg [cytosol] <=> Mg [extracellular space] | several | 1.A.35.-.- | WP_081182376.1 | -
rxn08924_c0: Mg2+-importing ATPase | H2O [cytosol] + ATP [cytosol] + Mg [extracellular space] => ADP [cytosol] + Phosphate [cytosol] + H+ [cytosol] + Mg [cytosol] | several | 3.6.3.2, 7.2.2.m | - | -
rxn08921_c0: magnesium (Mg+2) transport in/out via proton antiport (periplasm) | 2 H+ [cytosol] + Mg [extracellular space] => 2 H+ [extracellular space] + Mg [cytosol] | several | - | - | -
rxn14424_c0: cytochrome-aa oxidase (2 protons translocated) | cytochrome-aa-red [cytosol] + 0.5 O2 [cytosol] + 4 H+ [cytosol] => cytochrome-aa-ox [cytosol] + H2O [cytosol] + 2 H+ [extracellular space] | several | - | - | -
rxn14423_c0: cytochrome-aa reductase (menaquinol: 2 protons) | Menaquinol 8 [cytosol] + cytochrome-aa-ox [cytosol] => 2 H+ [extracellular space] + Menaquinone 8 [cytosol] + cytochrome-aa-red [cytosol] | several | - | - | -